modelPP_HSA (edkerk/pcSecYeastSpecies): Reactions with no subsystem (part 60 of 129)
Organism: Komagataella phaffii GS115
18092 reactions and 849 genes.

reaction | equation | compartment | EC | gene rule | PMID
ECOAH1x_no_2_fwd_complex_formation | PAS_chr4_0338_folding => ECOAH1x_no_2_fwd_complex | cytoplasm | - | - | -
ECOAH2p_no_2_fwd_complex_formation | PAS_chr4_0338_folding => ECOAH2p_no_2_fwd_complex | cytoplasm | - | - | -
ECOAH3x_no_2_fwd_complex_formation | PAS_chr4_0338_folding => ECOAH3x_no_2_fwd_complex | cytoplasm | - | - | -
FACOAL180_no_1_fwd_complex_formation | PAS_chr2-1_0785_folding => FACOAL180_no_1_fwd_complex | cytoplasm | - | - | -
FACOAL180_no_2_fwd_complex_formation | PAS_chr4_0352_folding => FACOAL180_no_2_fwd_complex | cytoplasm | - | - | -
FACOAL183_no_1_fwd_complex_formation | PAS_chr2-1_0785_folding => FACOAL183_no_1_fwd_complex | cytoplasm | - | - | -
FACOAL183_no_2_fwd_complex_formation | PAS_chr4_0352_folding => FACOAL183_no_2_fwd_complex | cytoplasm | - | - | -
FALDH2_no_1_fwd_complex_formation | PAS_chr3_1028_folding => FALDH2_no_1_fwd_complex | cytoplasm | - | - | -
FALGTHLs_no_1_fwd_complex_formation | PAS_chr2-1_0313_folding => FALGTHLs_no_1_fwd_complex | cytoplasm | - | - | -
FOLD3_no_1_fwd_complex_formation | PAS_chr2-2_0302_folding => FOLD3_no_1_fwd_complex | cytoplasm | - | - | -
GLUSy_no_1_fwd_complex_formation | PAS_chr3_1024_folding => GLUSy_no_1_fwd_complex | cytoplasm | - | - | -
GLYTRSm_no_1_fwd_complex_formation | PAS_chr3_0376_folding => GLYTRSm_no_1_fwd_complex | cytoplasm | - | - | -
GNK_no_1_fwd_complex_formation | PAS_chr1-4_0669_folding => GNK_no_1_fwd_complex | cytoplasm | - | - | -
GUACYC_no_1_fwd_complex_formation | PAS_chr4_0356_folding => GUACYC_no_1_fwd_complex | cytoplasm | - | - | -
HACD1x_no_2_fwd_complex_formation | PAS_chr4_0988_folding => HACD1x_no_2_fwd_complex | cytoplasm | - | - | -
HACD2x_no_2_fwd_complex_formation | PAS_chr4_0988_folding => HACD2x_no_2_fwd_complex | cytoplasm | - | - | -
HACD3x_no_2_fwd_complex_formation | PAS_chr4_0988_folding => HACD3x_no_2_fwd_complex | cytoplasm | - | - | -
HACDp20_no_2_fwd_complex_formation | PAS_chr4_0988_folding => HACDp20_no_2_fwd_complex | cytoplasm | - | - | -
HACDp22_no_2_fwd_complex_formation | PAS_chr4_0988_folding => HACDp22_no_2_fwd_complex | cytoplasm | - | - | -
HACDp24_no_2_fwd_complex_formation | PAS_chr4_0988_folding => HACDp24_no_2_fwd_complex | cytoplasm | - | - | -
HXAND_no_1_fwd_complex_formation | PAS_chr2-2_0112_folding => HXAND_no_1_fwd_complex | cytoplasm | - | - | -
LFORKYNHYD_no_1_fwd_complex_formation | PAS_chr3_1194_folding => LFORKYNHYD_no_1_fwd_complex | cytoplasm | - | - | -
LTA4H_no_1_fwd_complex_formation | PAS_chr2-1_0487_folding => LTA4H_no_1_fwd_complex | cytoplasm | - | - | -
MAN1PT2_no_1_fwd_complex_formation | PAS_chr2-1_0093_folding => MAN1PT2_no_1_fwd_complex | cytoplasm | - | - | -
MAN1PT2_no_1_rvs_complex_formation | PAS_chr2-1_0093_folding => MAN1PT2_no_1_rvs_complex | cytoplasm | - | - | -
MAN1PT2_no_2_fwd_complex_formation | PAS_chr3_0870_folding => MAN1PT2_no_2_fwd_complex | cytoplasm | - | - | -
MAN1PT2_no_2_rvs_complex_formation | PAS_chr3_0870_folding => MAN1PT2_no_2_rvs_complex | cytoplasm | - | - | -
MCITD_no_1_fwd_complex_formation | PAS_chr3_0510_folding => MCITD_no_1_fwd_complex | cytoplasm | - | - | -
MI13PP_no_1_fwd_complex_formation | PAS_chr3_0354_folding => MI13PP_no_1_fwd_complex | cytoplasm | - | - | -
MI145P6Kc_no_1_fwd_complex_formation | PAS_chr1-4_0293_folding => MI145P6Kc_no_1_fwd_complex | cytoplasm | - | - | -
MI145PP_no_1_fwd_complex_formation | PAS_chr2-1_0178_folding => MI145PP_no_1_fwd_complex | cytoplasm | - | - | -
MI145PP_no_2_fwd_complex_formation | PAS_chr2-1_0178_folding => MI145PP_no_2_fwd_complex | cytoplasm | - | - | -
MI145PP_no_3_fwd_complex_formation | PAS_chr2-1_0424_folding => MI145PP_no_3_fwd_complex | cytoplasm | - | - | -
MI145PP_no_4_fwd_complex_formation | PAS_chr3_0281_folding => MI145PP_no_4_fwd_complex | cytoplasm | - | - | -
MI14PP_no_1_fwd_complex_formation | PAS_chr2-1_0178_folding => MI14PP_no_1_fwd_complex | cytoplasm | - | - | -
MI14PP_no_1_rvs_complex_formation | PAS_chr2-1_0178_folding => MI14PP_no_1_rvs_complex | cytoplasm | - | - | -
MI14PP_no_2_fwd_complex_formation | PAS_chr2-1_0178_folding => MI14PP_no_2_fwd_complex | cytoplasm | - | - | -
MI14PP_no_2_rvs_complex_formation | PAS_chr2-1_0178_folding => MI14PP_no_2_rvs_complex | cytoplasm | - | - | -
MI14PP_no_3_fwd_complex_formation | PAS_chr2-1_0424_folding => MI14PP_no_3_fwd_complex | cytoplasm | - | - | -
MI14PP_no_3_rvs_complex_formation | PAS_chr2-1_0424_folding => MI14PP_no_3_rvs_complex | cytoplasm | - | - | -
MI14PP_no_4_fwd_complex_formation | PAS_chr3_0281_folding => MI14PP_no_4_fwd_complex | cytoplasm | - | - | -
MI14PP_no_4_rvs_complex_formation | PAS_chr3_0281_folding => MI14PP_no_4_rvs_complex | cytoplasm | - | - | -
MI3PP_no_1_fwd_complex_formation | PAS_chr4_0730_folding => MI3PP_no_1_fwd_complex | cytoplasm | - | - | -
MI4PP_no_1_fwd_complex_formation | PAS_chr2-1_0178_folding => MI4PP_no_1_fwd_complex | cytoplasm | - | - | -
MI4PP_no_1_rvs_complex_formation | PAS_chr2-1_0178_folding => MI4PP_no_1_rvs_complex | cytoplasm | - | - | -
MI4PP_no_2_fwd_complex_formation | PAS_chr2-1_0178_folding => MI4PP_no_2_fwd_complex | cytoplasm | - | - | -
MI4PP_no_2_rvs_complex_formation | PAS_chr2-1_0178_folding => MI4PP_no_2_rvs_complex | cytoplasm | - | - | -
MI4PP_no_3_fwd_complex_formation | PAS_chr2-1_0424_folding => MI4PP_no_3_fwd_complex | cytoplasm | - | - | -
MI4PP_no_3_rvs_complex_formation | PAS_chr2-1_0424_folding => MI4PP_no_3_rvs_complex | cytoplasm | - | - | -
MMTSAO_no_1_fwd_complex_formation | PAS_chr4_0470_folding => MMTSAO_no_1_fwd_complex | cytoplasm | - | - | -
NICRNS_no_1_fwd_complex_formation | PAS_chr4_0912_folding => NICRNS_no_1_fwd_complex | cytoplasm | - | - | -
NODOx_no_1_fwd_complex_formation | PAS_chr1-4_0188_folding => NODOx_no_1_fwd_complex | cytoplasm | - | - | -
NODOx_no_1_rvs_complex_formation | PAS_chr1-4_0188_folding => NODOx_no_1_rvs_complex | cytoplasm | - | - | -
NTP1_no_1_fwd_complex_formation | PAS_chr3_0342_folding => NTP1_no_1_fwd_complex | cytoplasm | - | - | -
NTP1_no_2_fwd_complex_formation | PAS_chr1-3_0195_folding => NTP1_no_2_fwd_complex | cytoplasm | - | - | -
NTP1_no_8_fwd_complex_formation | PAS_chr1-1_0299_folding => NTP1_no_8_fwd_complex | cytoplasm | - | - | -
NTP1_no_11_fwd_complex_formation | PAS_chr1-4_0519_folding => NTP1_no_11_fwd_complex | cytoplasm | - | - | -
NTP1_no_12_fwd_complex_formation | PAS_chr2-1_0011_folding => NTP1_no_12_fwd_complex | cytoplasm | - | - | -
NTP1_no_16_fwd_complex_formation | PAS_chr2-1_0710_folding => NTP1_no_16_fwd_complex | cytoplasm | - | - | -
NTP1_no_18_fwd_complex_formation | PAS_chr3_0342_folding => NTP1_no_18_fwd_complex | cytoplasm | - | - | -
NTP1_no_19_fwd_complex_formation | PAS_chr3_0731_folding => NTP1_no_19_fwd_complex | cytoplasm | - | - | -
NTP1_no_20_fwd_complex_formation | PAS_chr3_0881_folding => NTP1_no_20_fwd_complex | cytoplasm | - | - | -
NTP1_no_21_fwd_complex_formation | PAS_chr3_0918_folding => NTP1_no_21_fwd_complex | cytoplasm | - | - | -
NTP1_no_22_fwd_complex_formation | PAS_chr3_1006_folding => NTP1_no_22_fwd_complex | cytoplasm | - | - | -
NTP1_no_23_fwd_complex_formation | PAS_chr3_1091_folding => NTP1_no_23_fwd_complex | cytoplasm | - | - | -
NTP1_no_24_fwd_complex_formation | PAS_chr4_0736_folding + PAS_chr4_0731_folding + PAS_chr4_0226_folding + PAS_chr4_0300_folding + PAS_chr4_0387_folding => NTP1_no_24_fwd_complex | cytoplasm | - | - | -
NTP1er_no_2_fwd_complex_formation | PAS_chr3_0230_folding => NTP1er_no_2_fwd_complex | cytoplasm | - | - | -
NTP3v_no_1_fwd_complex_formation | PAS_chr1-4_0644_folding => NTP3v_no_1_fwd_complex | cytoplasm | - | - | -
NTPP1_no_1_fwd_complex_formation | PAS_chr3_1255_folding => NTPP1_no_1_fwd_complex | cytoplasm | - | - | -
OPAHir_no_1_fwd_complex_formation | PAS_chr2-2_0423_folding => OPAHir_no_1_fwd_complex | cytoplasm | - | - | -
PIPLC_no_1_fwd_complex_formation | PAS_chr4_0907_folding => PIPLC_no_1_fwd_complex | cytoplasm | - | - | -
PPNCL3_no_1_fwd_complex_formation | PAS_chr2-2_0204_folding => PPNCL3_no_1_fwd_complex | cytoplasm | - | - | -
SBTPD_no_1_fwd_complex_formation | PAS_chr1-1_0490_folding => SBTPD_no_1_fwd_complex | cytoplasm | - | - | -
SBTPD_no_1_rvs_complex_formation | PAS_chr1-1_0490_folding => SBTPD_no_1_rvs_complex | cytoplasm | - | - | -
SPODM_no_1_fwd_complex_formation | PAS_chr4_0786_folding => SPODM_no_1_fwd_complex | cytoplasm | - | - | -
TRPS2_no_1_fwd_complex_formation | PAS_chr3_0634_folding => TRPS2_no_1_fwd_complex | cytoplasm | - | - | -
TRPS2_no_2_fwd_complex_formation | PAS_chr2-1_0679_folding => TRPS2_no_2_fwd_complex | cytoplasm | - | - | -
TRPS3r_no_1_fwd_complex_formation | PAS_chr3_0634_folding => TRPS3r_no_1_fwd_complex | cytoplasm | - | - | -
TRPS3r_no_1_rvs_complex_formation | PAS_chr3_0634_folding => TRPS3r_no_1_rvs_complex | cytoplasm | - | - | -
TRPS3r_no_2_fwd_complex_formation | PAS_chr2-1_0679_folding => TRPS3r_no_2_fwd_complex | cytoplasm | - | - | -
TRPS3r_no_2_rvs_complex_formation | PAS_chr2-1_0679_folding => TRPS3r_no_2_rvs_complex | cytoplasm | - | - | -
VPAMT_no_1_fwd_complex_formation | PAS_chr1-4_0579_folding => VPAMT_no_1_fwd_complex | cytoplasm | - | - | -
VPAMT_no_1_rvs_complex_formation | PAS_chr1-4_0579_folding => VPAMT_no_1_rvs_complex | cytoplasm | - | - | -
XAND_no_1_fwd_complex_formation | PAS_chr2-2_0112_folding => XAND_no_1_fwd_complex | cytoplasm | - | - | -
XAO2_no_1_fwd_complex_formation | PAS_chr2-2_0112_folding => XAO2_no_1_fwd_complex | cytoplasm | - | - | -
ABTDG_no_1_fwd_complex_formation | PAS_chr2-1_0775_folding => ABTDG_no_1_fwd_complex | cytoplasm | - | - | -
GLNFRDOX_no_1_fwd_complex_formation | PAS_chr3_1024_folding => GLNFRDOX_no_1_fwd_complex | cytoplasm | - | - | -
ICLx_no_1_fwd_complex_formation | PAS_chr1-4_0338_folding => ICLx_no_1_fwd_complex | cytoplasm | - | - | -
CYSTH2SS_no_1_fwd_complex_formation | PAS_chr2-2_0137_folding => CYSTH2SS_no_1_fwd_complex | cytoplasm | - | - | -
FOLR_no_1_fwd_complex_formation | PAS_chr1-4_0697_folding => FOLR_no_1_fwd_complex | cytoplasm | - | - | -
E3MMALOR_no_1_fwd_complex_formation | PAS_chr3_0039_folding => E3MMALOR_no_1_fwd_complex | cytoplasm | - | - | -
HISTD_no_1_fwd_complex_formation | PAS_chr1-4_0160_folding => HISTD_no_1_fwd_complex | cytoplasm | - | - | -
PCH_no_1_fwd_complex_formation | PAS_chr4_0700_folding => PCH_no_1_fwd_complex | cytoplasm | - | - | -
PGH_no_1_fwd_complex_formation | PAS_chr4_0700_folding => PGH_no_1_fwd_complex | cytoplasm | - | - | -
PETH_no_1_fwd_complex_formation | PAS_chr3_0646_folding => PETH_no_1_fwd_complex | cytoplasm | - | - | -
PEH_no_1_fwd_complex_formation | PAS_chr4_0700_folding => PEH_no_1_fwd_complex | cytoplasm | - | - | -
FOLR2m_no_1_fwd_complex_formation | PAS_chr1-4_0697_folding => FOLR2m_no_1_fwd_complex | cytoplasm | - | - | -
FOLR2m_no_1_rvs_complex_formation | PAS_chr1-4_0697_folding => FOLR2m_no_1_rvs_complex | cytoplasm | - | - | -
NARGNHOX_no_1_fwd_complex_formation | PAS_chr3_0366_folding => NARGNHOX_no_1_fwd_complex | cytoplasm | - | - | -
ECOAH9p_no_1_fwd_complex_formation | PAS_chr4_0338_folding => ECOAH9p_no_1_fwd_complex | cytoplasm | - | - | -
ECOAH10p_no_1_fwd_complex_formation | PAS_chr4_0338_folding => ECOAH10p_no_1_fwd_complex | cytoplasm | - | - | -
ECOAH12p_no_1_fwd_complex_formation | PAS_chr4_0338_folding => ECOAH12p_no_1_fwd_complex | cytoplasm | - | - | -
SBTK6_no_1_fwd_complex_formation | PAS_chr3_1192_folding => SBTK6_no_1_fwd_complex | cytoplasm | - | - | -
SBTK6_no_2_fwd_complex_formation | PAS_chr4_0624_folding => SBTK6_no_2_fwd_complex | cytoplasm | - | - | -
SBTK6_no_3_fwd_complex_formation | PAS_chr1-4_0447_folding => SBTK6_no_3_fwd_complex | cytoplasm | - | - | -
SBTK6_no_4_fwd_complex_formation | PAS_chr1-4_0561_folding => SBTK6_no_4_fwd_complex | cytoplasm | - | - | -
HISTD1_no_1_fwd_complex_formation | PAS_chr1-4_0160_folding => HISTD1_no_1_fwd_complex | cytoplasm | - | - | -
RNAUUM_no_1_fwd_complex_formation | PAS_chr2-1_0777_folding => RNAUUM_no_1_fwd_complex | cytoplasm | - | - | -
RNAUUM_no_1_rvs_complex_formation | PAS_chr2-1_0777_folding => RNAUUM_no_1_rvs_complex | cytoplasm | - | - | -
TRNAPSURI_no_3_fwd_complex_formation | PAS_chr2-1_0067_folding => TRNAPSURI_no_3_fwd_complex | cytoplasm | - | - | -
TRNAPSURI_no_3_rvs_complex_formation | PAS_chr2-1_0067_folding => TRNAPSURI_no_3_rvs_complex | cytoplasm | - | - | -
TRNAPSURIm_no_1_fwd_complex_formation | PAS_chr2-1_0777_folding => TRNAPSURIm_no_1_fwd_complex | cytoplasm | - | - | -
TRNAPSURIm_no_1_rvs_complex_formation | PAS_chr2-1_0777_folding => TRNAPSURIm_no_1_rvs_complex | cytoplasm | - | - | -
4NPHPP_no_1_fwd_complex_formation | PAS_chr2-2_0034_folding => 4NPHPP_no_1_fwd_complex | cytoplasm | - | - | -
ARDENDR_no_1_fwd_complex_formation | PAS_chr3_0014_folding => ARDENDR_no_1_fwd_complex | cytoplasm | - | - | -
ARDENDR_no_2_fwd_complex_formation | PAS_chr3_0446_folding => ARDENDR_no_2_fwd_complex | cytoplasm | - | - | -
ARDENDR_no_3_fwd_complex_formation | PAS_chr3_0447_folding => ARDENDR_no_3_fwd_complex | cytoplasm | - | - | -
ARDENDR_no_4_fwd_complex_formation | PAS_chr3_0448_folding => ARDENDR_no_4_fwd_complex | cytoplasm | - | - | -
ARDENDR_no_5_fwd_complex_formation | PAS_chr3_0449_folding => ARDENDR_no_5_fwd_complex | cytoplasm | - | - | -
ARDENDR_no_6_fwd_complex_formation | PAS_chr4_0336_folding => ARDENDR_no_6_fwd_complex | cytoplasm | - | - | -
ARGTRNATR_no_1_fwd_complex_formation | PAS_chr4_0401_folding => ARGTRNATR_no_1_fwd_complex | cytoplasm | - | - | -
4HTHBDH_no_1_fwd_complex_formation | PAS_chr1-4_0110_folding => 4HTHBDH_no_1_fwd_complex | cytoplasm | - | - | -
4HTHBDH_no_1_rvs_complex_formation | PAS_chr1-4_0110_folding => 4HTHBDH_no_1_rvs_complex | cytoplasm | - | - | -
UPPDC2_no_1_fwd_complex_formation | PAS_chr3_0954_folding => UPPDC2_no_1_fwd_complex | cytoplasm | - | - | -
BTNAPOCL_no_1_fwd_complex_formation | PAS_chr3_0569_folding => BTNAPOCL_no_1_fwd_complex | cytoplasm | - | - | -
DHDPP_no_1_fwd_complex_formation | PAS_chr4_0818_folding => DHDPP_no_1_fwd_complex | cytoplasm | - | - | -
DHDPP_no_2_fwd_complex_formation | PAS_chr1-1_0424_folding => DHDPP_no_2_fwd_complex | cytoplasm | - | - | -
5HIURATEH_no_1_fwd_complex_formation | PAS_chr1-4_0329_folding => 5HIURATEH_no_1_fwd_complex | cytoplasm | - | - | -
MI3PS_no_1_fwd_complex_formation | PAS_chr2-2_0113_folding => MI3PS_no_1_fwd_complex | cytoplasm | - | - | -
DKMPPDb_no_1_fwd_complex_formation | PAS_chr2-1_0422_folding => DKMPPDb_no_1_fwd_complex | cytoplasm | - | - | -
DKMPPDa_no_1_fwd_complex_formation | PAS_chr2-2_0446_folding => DKMPPDa_no_1_fwd_complex | cytoplasm | - | - | -
SERSECTRSm_no_1_fwd_complex_formation | PAS_chr1-4_0463_folding => SERSECTRSm_no_1_fwd_complex | cytoplasm | - | - | -
APCADVS_no_1_fwd_complex_formation | PAS_chr2-1_0885_folding => APCADVS_no_1_fwd_complex | cytoplasm | - | - | -
SLD_no_1_fwd_complex_formation | PAS_chr2-1_0360_folding => SLD_no_1_fwd_complex | cytoplasm | - | - | -
SLD_no_1_rvs_complex_formation | PAS_chr2-1_0360_folding => SLD_no_1_rvs_complex | cytoplasm | - | - | -
16MANASE_no_1_fwd_complex_formation | PAS_chr4_0790_folding => 16MANASE_no_1_fwd_complex | cytoplasm | - | - | -
16MANASE_no_1_rvs_complex_formation | PAS_chr4_0790_folding => 16MANASE_no_1_rvs_complex | cytoplasm | - | - | -
34HPPOR_no_1_fwd_complex_formation | PAS_chr4_0335_folding => 34HPPOR_no_1_fwd_complex | cytoplasm | - | - | -
FLDO_no_1_fwd_complex_formation | PAS_chr3_0377_folding => FLDO_no_1_fwd_complex | cytoplasm | - | - | -
FLDO_no_2_fwd_complex_formation | PAS_chr1-4_0139_folding => FLDO_no_2_fwd_complex | cytoplasm | - | - | -
FTHFCLm_no_1_fwd_complex_formation | PAS_chr4_0247_folding => FTHFCLm_no_1_fwd_complex | cytoplasm | - | - | -
NTP3_no_1_fwd_complex_formation | PAS_chr1-4_0015_folding => NTP3_no_1_fwd_complex | cytoplasm | - | - | -
RNA_no_3_fwd_complex_formation | PAS_chr2-1_0223_folding => RNA_no_3_fwd_complex | cytoplasm | - | - | -
RNA_no_5_fwd_complex_formation | PAS_chr2-2_0309_folding => RNA_no_5_fwd_complex | cytoplasm | - | - | -
RNA_no_11_fwd_complex_formation | PAS_chr4_0344_folding => RNA_no_11_fwd_complex | cytoplasm | - | - | -
ACACT9p_no_1_fwd_complex_formation | PAS_chr2-2_0267_folding => ACACT9p_no_1_fwd_complex | cytoplasm | - | - | -
ACACT9p_no_3_fwd_complex_formation | PAS_chr1-3_0016_folding => ACACT9p_no_3_fwd_complex | cytoplasm | - | - | -
LGTHL_no_1_fwd_complex_formation | PAS_chr4_0842_folding => LGTHL_no_1_fwd_complex | cytoplasm | - | - | -
PDE1_no_2_fwd_complex_formation | PAS_chr1-4_0566_folding => PDE1_no_2_fwd_complex | cytoplasm | - | - | -
13BGH_no_1_fwd_complex_formation | PAS_chr1-4_0082_folding => 13BGH_no_1_fwd_complex | cytoplasm | - | - | -
3HAO_no_1_fwd_complex_formation | PAS_chr2-2_0311_folding => 3HAO_no_1_fwd_complex | cytoplasm | - | - | -
AATA_no_1_fwd_complex_formation | PAS_chr1-4_0608_folding => AATA_no_1_fwd_complex | cytoplasm | - | - | -
AATA_no_1_rvs_complex_formation | PAS_chr1-4_0608_folding => AATA_no_1_rvs_complex | cytoplasm | - | - | -
ABTA_no_1_fwd_complex_formation | PAS_chr4_0677_folding => ABTA_no_1_fwd_complex | cytoplasm | - | - | -
ABTA_no_2_fwd_complex_formation | PAS_chr2-1_0107_folding => ABTA_no_2_fwd_complex | cytoplasm | - | - | -
ABUTDm_no_2_fwd_complex_formation | PAS_chr3_0987_folding => ABUTDm_no_2_fwd_complex | cytoplasm | - | - | -
ABUTDm_no_3_fwd_complex_formation | PAS_chr4_0043_folding => ABUTDm_no_3_fwd_complex | cytoplasm | - | - | -
ABUTDm_no_4_fwd_complex_formation | PAS_chr4_0470_folding => ABUTDm_no_4_fwd_complex | cytoplasm | - | - | -
ACACT4p_no_1_fwd_complex_formation | PAS_chr2-2_0267_folding => ACACT4p_no_1_fwd_complex | cytoplasm | - | - | -
ACACT4p_no_3_fwd_complex_formation | PAS_chr1-3_0016_folding => ACACT4p_no_3_fwd_complex | cytoplasm | - | - | -
ACACT5p_no_1_fwd_complex_formation | PAS_chr2-2_0267_folding => ACACT5p_no_1_fwd_complex | cytoplasm | - | - | -
ACACT5p_no_3_fwd_complex_formation | PAS_chr1-3_0016_folding => ACACT5p_no_3_fwd_complex | cytoplasm | - | - | -
ACACT6p_no_1_fwd_complex_formation | PAS_chr2-2_0267_folding => ACACT6p_no_1_fwd_complex | cytoplasm | - | - | -
ACACT6p_no_3_fwd_complex_formation | PAS_chr1-3_0016_folding => ACACT6p_no_3_fwd_complex | cytoplasm | - | - | -
ACACT7p_no_1_fwd_complex_formation | PAS_chr2-2_0267_folding => ACACT7p_no_1_fwd_complex | cytoplasm | - | - | -
ACACT7p_no_3_fwd_complex_formation | PAS_chr1-3_0016_folding => ACACT7p_no_3_fwd_complex | cytoplasm | - | - | -
ACACT8p_no_1_fwd_complex_formation | PAS_chr2-2_0267_folding => ACACT8p_no_1_fwd_complex | cytoplasm | - | - | -
ACACT8p_no_3_fwd_complex_formation | PAS_chr1-3_0016_folding => ACACT8p_no_3_fwd_complex | cytoplasm | - | - | -
ACCOACr_no_1_fwd_complex_formation | PAS_chr1-4_0249_folding => ACCOACr_no_1_fwd_complex | cytoplasm | - | - | -
ACCOACr_no_1_rvs_complex_formation | PAS_chr1-4_0249_folding => ACCOACr_no_1_rvs_complex | cytoplasm | - | - | -
ACGAM6PS_no_1_fwd_complex_formation | PAS_chr4_0060_folding => ACGAM6PS_no_1_fwd_complex | cytoplasm | - | - | -
ACGAM6PS_no_1_rvs_complex_formation | PAS_chr4_0060_folding => ACGAM6PS_no_1_rvs_complex | cytoplasm | - | - | -
ACOATAm_no_4_fwd_complex_formation | PAS_chr2-1_0224_folding => ACOATAm_no_4_fwd_complex | cytoplasm | - | - | -
ACOATAm_no_4_rvs_complex_formation | PAS_chr2-1_0224_folding => ACOATAm_no_4_rvs_complex | cytoplasm | - | - | -
ACS_no_1_fwd_complex_formation | PAS_chr3_0403_folding => ACS_no_1_fwd_complex | cytoplasm | - | - | -
ACS_no_2_fwd_complex_formation | PAS_chr2-1_0767_folding => ACS_no_2_fwd_complex | cytoplasm | - | - | -
ADCL_no_1_fwd_complex_formation | PAS_chr4_0940_folding => ADCL_no_1_fwd_complex | cytoplasm | - | - | -
ADCS_no_1_fwd_complex_formation | PAS_chr2-2_0075_folding => ADCS_no_1_fwd_complex | cytoplasm | - | - | -
ADMDC_no_1_fwd_complex_formation | PAS_chr2-1_0202_folding => ADMDC_no_1_fwd_complex | cytoplasm | - | - | -
ADNCYC_no_1_fwd_complex_formation | PAS_chr1-4_0566_folding => ADNCYC_no_1_fwd_complex | cytoplasm | - | - | -
ADNCYC_no_2_fwd_complex_formation | PAS_chr4_0356_folding => ADNCYC_no_2_fwd_complex | cytoplasm | - | - | -
ADNK1_no_1_fwd_complex_formation | PAS_chr2-2_0162_folding => ADNK1_no_1_fwd_complex | cytoplasm | - | - | -
ADPT_no_1_fwd_complex_formation | PAS_chr3_1138_folding => ADPT_no_1_fwd_complex | cytoplasm | - | - | -
ADSK_no_1_fwd_complex_formation | PAS_chr3_0667_folding => ADSK_no_1_fwd_complex | cytoplasm | - | - | -
ADSL1r_no_1_fwd_complex_formation | PAS_chr2-2_0329_folding => ADSL1r_no_1_fwd_complex | cytoplasm | - | - | -
ADSL1r_no_1_rvs_complex_formation | PAS_chr2-2_0329_folding => ADSL1r_no_1_rvs_complex | cytoplasm | - | - | -
ADSL2r_no_1_fwd_complex_formation | PAS_chr2-2_0329_folding => ADSL2r_no_1_fwd_complex | cytoplasm | - | - | -
ADSL2r_no_1_rvs_complex_formation | PAS_chr2-2_0329_folding => ADSL2r_no_1_rvs_complex | cytoplasm | - | - | -
ADSS_no_1_fwd_complex_formation | PAS_chr4_0613_folding => ADSS_no_1_fwd_complex | cytoplasm | - | - | -
AHCi_no_1_fwd_complex_formation | PAS_chr3_0890_folding => AHCi_no_1_fwd_complex | cytoplasm | - | - | -
AICART_no_1_fwd_complex_formation | PAS_chr2-1_0660_folding => AICART_no_1_fwd_complex | cytoplasm | - | - | -
AICART_no_1_rvs_complex_formation | PAS_chr2-1_0660_folding => AICART_no_1_rvs_complex | cytoplasm | - | - | -
AIRCr_no_1_fwd_complex_formation | PAS_chr3_0085_folding => AIRCr_no_1_fwd_complex | cytoplasm | - | - | -
AIRCr_no_1_rvs_complex_formation | PAS_chr3_0085_folding => AIRCr_no_1_rvs_complex | cytoplasm | - | - | -
ALCD19y_no_1_fwd_complex_formation | PAS_chr3_0744_folding => ALCD19y_no_1_fwd_complex | cytoplasm | - | - | -
ALCD19y_no_2_fwd_complex_formation | PAS_chr1-1_0360_folding => ALCD19y_no_2_fwd_complex | cytoplasm | - | - | -
ALCD2x_no_1_fwd_complex_formation | PAS_chr3_0006_folding => ALCD2x_no_1_fwd_complex | cytoplasm | - | - | -
ALCD2x_no_1_rvs_complex_formation | PAS_chr3_0006_folding => ALCD2x_no_1_rvs_complex | cytoplasm | - | - | -
ALCD2x_no_2_fwd_complex_formation | PAS_chr1-1_0357_folding => ALCD2x_no_2_fwd_complex | cytoplasm | - | - | -
ALCD2x_no_2_rvs_complex_formation | PAS_chr1-1_0357_folding => ALCD2x_no_2_rvs_complex | cytoplasm | - | - | -
ALCD2x_no_3_fwd_complex_formation | PAS_chr4_0576_folding => ALCD2x_no_3_fwd_complex | cytoplasm | - | - | -
ALCD2x_no_3_rvs_complex_formation | PAS_chr4_0576_folding => ALCD2x_no_3_rvs_complex | cytoplasm | - | - | -
ALDD19x_no_1_fwd_complex_formation | PAS_chr2-1_0453_folding => ALDD19x_no_1_fwd_complex | cytoplasm | - | - | -
ALDD2xm_no_2_fwd_complex_formation | PAS_chr3_0987_folding => ALDD2xm_no_2_fwd_complex | cytoplasm | - | - | -
ALDD2xm_no_3_fwd_complex_formation | PAS_chr4_0043_folding => ALDD2xm_no_3_fwd_complex | cytoplasm | - | - | -
ALDD2xm_no_4_fwd_complex_formation | PAS_chr4_0470_folding => ALDD2xm_no_4_fwd_complex | cytoplasm | - | - | -
ALLTAHr_no_1_fwd_complex_formation | PAS_chr2-1_0749_folding => ALLTAHr_no_1_fwd_complex | cytoplasm | - | - | -
ALLTAHr_no_1_rvs_complex_formation | PAS_chr2-1_0749_folding => ALLTAHr_no_1_rvs_complex | cytoplasm | - | - | -
ALLTNr_no_1_fwd_complex_formation | PAS_chr1-3_0023_folding => ALLTNr_no_1_fwd_complex | cytoplasm | - | - | -
ALLTNr_no_1_rvs_complex_formation | PAS_chr1-3_0023_folding => ALLTNr_no_1_rvs_complex | cytoplasm | - | - | -
ALPHNH_no_1_fwd_complex_formation | PAS_chr4_0173_folding => ALPHNH_no_1_fwd_complex | cytoplasm | - | - | -
AMID3_no_1_fwd_complex_formation | PAS_chr3_0283_folding => AMID3_no_1_fwd_complex | cytoplasm | - | - | -
ANPRT_no_1_fwd_complex_formation | PAS_chr4_0294_folding => ANPRT_no_1_fwd_complex | cytoplasm | - | - | -
ANS_no_1_fwd_complex_formation | PAS_chr3_0962_folding => ANS_no_1_fwd_complex | cytoplasm | - | - | -
ANS_no_2_fwd_complex_formation | PAS_chr2-1_0158_folding => ANS_no_2_fwd_complex | cytoplasm | - | - | -
ANS_no_3_fwd_complex_formation | PAS_chr2-2_0075_folding => ANS_no_3_fwd_complex | cytoplasm | - | - | -
ARGN_no_1_fwd_complex_formation | PAS_chr2-2_0288_folding => ARGN_no_1_fwd_complex | cytoplasm | - | - | -
ARGN_no_2_fwd_complex_formation | PAS_chr4_0684_folding => ARGN_no_2_fwd_complex | cytoplasm | - | - | -
ARGSL_no_1_fwd_complex_formation | PAS_chr1-1_0389_folding => ARGSL_no_1_fwd_complex | cytoplasm | - | - | -
ARGSL_no_1_rvs_complex_formation | PAS_chr1-1_0389_folding => ARGSL_no_1_rvs_complex | cytoplasm | - | - | -
ARGSSr_no_1_fwd_complex_formation | PAS_chr3_0216_folding => ARGSSr_no_1_fwd_complex | cytoplasm | - | - | -
ARGSSr_no_1_rvs_complex_formation | PAS_chr3_0216_folding => ARGSSr_no_1_rvs_complex | cytoplasm | - | - | -
ARGTRS_no_1_fwd_complex_formation | PAS_chr3_0166_folding => ARGTRS_no_1_fwd_complex | cytoplasm | - | - | -
ARGTRSm_no_1_fwd_complex_formation | PAS_chr3_0166_folding => ARGTRSm_no_1_fwd_complex | cytoplasm | - | - | -
ASADi_no_1_fwd_complex_formation | PAS_chr3_0471_folding => ASADi_no_1_fwd_complex | cytoplasm | - | - | -
ASNN_no_1_fwd_complex_formation | PAS_chr3_0591_folding => ASNN_no_1_fwd_complex | cytoplasm | - | - | -
ASNS1_no_1_fwd_complex_formation | PAS_chr3_0675_folding => ASNS1_no_1_fwd_complex | cytoplasm | - | - | -
ASNS1_no_2_fwd_complex_formation | PAS_chr3_0199_folding => ASNS1_no_2_fwd_complex | cytoplasm | - | - | -
ASNTRS_no_1_fwd_complex_formation | PAS_chr1-1_0390_folding => ASNTRS_no_1_fwd_complex | cytoplasm | - | - | -
ASPCT_no_1_fwd_complex_formation | PAS_chr2-2_0142_folding => ASPCT_no_1_fwd_complex | cytoplasm | - | - | -
ASPKi_no_1_fwd_complex_formation | PAS_chr4_0150_folding => ASPKi_no_1_fwd_complex | cytoplasm | - | - | -
ASPTA_no_1_fwd_complex_formation | PAS_chr4_0974_folding => ASPTA_no_1_fwd_complex | cytoplasm | - | - | -
ASPTA_no_1_rvs_complex_formation | PAS_chr4_0974_folding => ASPTA_no_1_rvs_complex | cytoplasm | - | - | -
ASPTAp_no_1_fwd_complex_formation | PAS_chr4_0974_folding => ASPTAp_no_1_fwd_complex | cytoplasm | - | - | -
ASPTAp_no_1_rvs_complex_formation | PAS_chr4_0974_folding => ASPTAp_no_1_rvs_complex | cytoplasm | - | - | -
ASPTRS_no_1_fwd_complex_formation | PAS_chr1-4_0095_folding => ASPTRS_no_1_fwd_complex | cytoplasm | - | - | -
ATPATF1_no_1_fwd_complex_formation | PAS_chr1-1_0323_folding => ATPATF1_no_1_fwd_complex | cytoplasm | - | - | -
ATPPRT_no_1_fwd_complex_formation | PAS_chr1-4_0234_folding => ATPPRT_no_1_fwd_complex | cytoplasm | - | - | -
BACCL_no_1_fwd_complex_formation | PAS_chr3_0569_folding => BACCL_no_1_fwd_complex | cytoplasm | - | - | -
BPNT_no_1_fwd_complex_formation | PAS_chr2-1_0547_folding => BPNT_no_1_fwd_complex | cytoplasm | - | - | -
C3STDH1_no_1_fwd_complex_formation | PAS_chr1-4_0604_folding => C3STDH1_no_1_fwd_complex | cytoplasm | - | - | -
C3STKR1_no_1_fwd_complex_formation | PAS_chr2-1_0628_folding => C3STKR1_no_1_fwd_complex | cytoplasm | - | - | -
CBPS_no_2_fwd_complex_formation | PAS_chr2-2_0142_folding => CBPS_no_2_fwd_complex | cytoplasm | - | - | -
CHOLK_no_1_fwd_complex_formation | PAS_chr1-4_0390_folding => CHOLK_no_1_fwd_complex | cytoplasm | - | - | -
CHORM_no_1_fwd_complex_formation | PAS_chr4_0437_folding => CHORM_no_1_fwd_complex | cytoplasm | - | - | -
CHORM_no_2_fwd_complex_formation | PAS_chr4_0050_folding => CHORM_no_2_fwd_complex | cytoplasm | - | - | -
CHORS_no_1_fwd_complex_formation | PAS_chr2-1_0637_folding => CHORS_no_1_fwd_complex | cytoplasm | - | - | -
CHRPL_no_1_fwd_complex_formation | PAS_chr2-2_0075_folding => CHRPL_no_1_fwd_complex | cytoplasm | - | - | -
CHRPL_no_2_fwd_complex_formation | PAS_chr3_0962_folding => CHRPL_no_2_fwd_complex | cytoplasm | - | - | -
CPPPGO_no_1_fwd_complex_formation | PAS_chr3_0943_folding => CPPPGO_no_1_fwd_complex | cytoplasm | - | - | -
CSNATr_no_1_fwd_complex_formation | PAS_chr1-4_0074_folding => CSNATr_no_1_fwd_complex | cytoplasm | - | - | -
CSNATr_no_1_rvs_complex_formation | PAS_chr1-4_0074_folding => CSNATr_no_1_rvs_complex | cytoplasm | - | - | -
CSNATr_no_2_fwd_complex_formation | PAS_chr3_0761_folding => CSNATr_no_2_fwd_complex | cytoplasm | - | - | -
CSNATr_no_2_rvs_complex_formation | PAS_chr3_0761_folding => CSNATr_no_2_rvs_complex | cytoplasm | - | - | -
CSND_no_1_fwd_complex_formation | PAS_chr2-1_0047_folding => CSND_no_1_fwd_complex | cytoplasm | - | - | -
CYSTGL_no_1_fwd_complex_formation | PAS_chr1-4_0489_folding => CYSTGL_no_1_fwd_complex | cytoplasm | - | - | -
CYSTL_no_1_fwd_complex_formation | PAS_chr2-1_0358_folding => CYSTL_no_1_fwd_complex | cytoplasm | - | - | -
CYSTS_no_1_fwd_complex_formation | PAS_chr2-2_0137_folding => CYSTS_no_1_fwd_complex | cytoplasm | - | - | -
CYTD_no_1_fwd_complex_formation | PAS_chr3_0726_folding => CYTD_no_1_fwd_complex | cytoplasm | - | - | -
CYTDK2_no_1_fwd_complex_formation | PAS_chr2-1_0770_folding => CYTDK2_no_1_fwd_complex | cytoplasm | - | - | -
CYTK1_no_1_fwd_complex_formation | PAS_chr2-1_0543_folding => CYTK1_no_1_fwd_complex | cytoplasm | - | - | -
CYTK1_no_1_rvs_complex_formation | PAS_chr2-1_0543_folding => CYTK1_no_1_rvs_complex | cytoplasm | - | - | -
CYTK2_no_1_fwd_complex_formation | PAS_chr2-1_0543_folding => CYTK2_no_1_fwd_complex | cytoplasm | - | - | -
CYTK2_no_1_rvs_complex_formation | PAS_chr2-1_0543_folding => CYTK2_no_1_rvs_complex | cytoplasm | - | - | -
DADK_no_1_fwd_complex_formation | PAS_chr3_0257_folding => DADK_no_1_fwd_complex | cytoplasm | - | - | -
DADK_no_1_rvs_complex_formation | PAS_chr3_0257_folding => DADK_no_1_rvs_complex | cytoplasm | - | - | -
DAGPYP_PP_no_3_fwd_complex_formation | PAS_chr3_0512_folding => DAGPYP_PP_no_3_fwd_complex | cytoplasm | - | - | -
DAGPYPer_PP_no_2_fwd_complex_formation | PAS_chr3_0512_folding => DAGPYPer_PP_no_2_fwd_complex | cytoplasm | - | - | -
DB4PS_no_1_fwd_complex_formation | PAS_chr3_0167_folding => DB4PS_no_1_fwd_complex | cytoplasm | - | - | -
DDPA_no_1_fwd_complex_formation | PAS_chr1-4_0218_folding => DDPA_no_1_fwd_complex | cytoplasm | - | - | -
DDPA_no_2_fwd_complex_formation | PAS_chr3_0936_folding => DDPA_no_2_fwd_complex | cytoplasm | - | - | -
DDPA_no_3_fwd_complex_formation | PAS_chr2-1_0473_folding => DDPA_no_3_fwd_complex | cytoplasm | - | - | -
DGK1_no_1_fwd_complex_formation | PAS_chr2-2_0219_folding => DGK1_no_1_fwd_complex | cytoplasm | - | - | -
DGK1_no_1_rvs_complex_formation | PAS_chr2-2_0219_folding => DGK1_no_1_rvs_complex | cytoplasm | - | - | -
DHAK_no_1_fwd_complex_formation | PAS_chr3_0841_folding => DHAK_no_1_fwd_complex | cytoplasm | - | - | -
DHFRi_no_1_fwd_complex_formation | PAS_chr1-4_0697_folding => DHFRi_no_1_fwd_complex | cytoplasm | - | - | -
DHFS_no_1_fwd_complex_formation | PAS_chr1-4_0009_folding => DHFS_no_1_fwd_complex | cytoplasm | - | - | -
DHFS_no_2_fwd_complex_formation | PAS_chr4_0196_folding => DHFS_no_2_fwd_complex | cytoplasm | - | - | -
DHNPAm_no_1_fwd_complex_formation | PAS_chr2-2_0302_folding => DHNPAm_no_1_fwd_complex | cytoplasm | - | - | -
DHORTS_no_1_fwd_complex_formation | PAS_chr2-2_0142_folding => DHORTS_no_1_fwd_complex | cytoplasm | - | - | -
DHORTS_no_1_rvs_complex_formation | PAS_chr2-2_0142_folding => DHORTS_no_1_rvs_complex | cytoplasm | - | - | -
DHORTS_no_2_fwd_complex_formation | PAS_chr2-1_0593_folding => DHORTS_no_2_fwd_complex | cytoplasm | - | - | -
DHORTS_no_2_rvs_complex_formation | PAS_chr2-1_0593_folding => DHORTS_no_2_rvs_complex | cytoplasm | - | - | -
DHQS_no_1_fwd_complex_formation | PAS_chr3_0506_folding => DHQS_no_1_fwd_complex | cytoplasm | - | - | -
DHQTi_no_1_fwd_complex_formation | PAS_chr3_0506_folding => DHQTi_no_1_fwd_complex | cytoplasm | - | - | -
DIPS_no_1_fwd_complex_formation | PAS_chr2-1_0577_folding => DIPS_no_1_fwd_complex | cytoplasm | - | - | -
DMATT_no_1_fwd_complex_formation | PAS_chr1-4_0314_folding => DMATT_no_1_fwd_complex | cytoplasm | - | - | -
DMATT_no_2_fwd_complex_formation | PAS_chr3_1007_folding => DMATT_no_2_fwd_complex | cytoplasm | - | - | -
DPMVD_no_1_fwd_complex_formation | PAS_chr1-4_0003_folding => DPMVD_no_1_fwd_complex | cytoplasm | - | - | -
DPR_no_1_fwd_complex_formation | PAS_chr4_0968_folding => DPR_no_1_fwd_complex | cytoplasm | - | - | -
DTMPK_no_1_fwd_complex_formation | PAS_chr3_0262_folding => DTMPK_no_1_fwd_complex | cytoplasm | - | - | -
DTMPK_no_1_rvs_complex_formation | PAS_chr3_0262_folding => DTMPK_no_1_rvs_complex | cytoplasm | - | - | -
DUTPDP_no_1_fwd_complex_formation | PAS_chr3_1255_folding => DUTPDP_no_1_fwd_complex | cytoplasm | - | - | -
DUTPDP_no_2_fwd_complex_formation | PAS_chr2-1_0478_folding => DUTPDP_no_2_fwd_complex | cytoplasm | - | - | -
ECOAH11p_no_2_fwd_complex_formation | PAS_chr4_0338_folding => ECOAH11p_no_2_fwd_complex | cytoplasm | - | - | -
ECOAH11p_no_2_rvs_complex_formation | PAS_chr4_0338_folding => ECOAH11p_no_2_rvs_complex | cytoplasm | - | - | -
ECOAH4p_no_2_fwd_complex_formation | PAS_chr4_0338_folding => ECOAH4p_no_2_fwd_complex | cytoplasm | - | - | -
ECOAH4p_no_2_rvs_complex_formation | PAS_chr4_0338_folding => ECOAH4p_no_2_rvs_complex | cytoplasm | - | - | -
ECOAH5p_no_2_fwd_complex_formation | PAS_chr4_0338_folding => ECOAH5p_no_2_fwd_complex | cytoplasm | - | - | -
ECOAH5p_no_2_rvs_complex_formation | PAS_chr4_0338_folding => ECOAH5p_no_2_rvs_complex | cytoplasm | - | - | -
ECOAH6p_no_2_fwd_complex_formation | PAS_chr4_0338_folding => ECOAH6p_no_2_fwd_complex | cytoplasm | - | - | -
ECOAH6p_no_2_rvs_complex_formation | PAS_chr4_0338_folding => ECOAH6p_no_2_rvs_complex | cytoplasm | - | - | -
ECOAH7p_no_2_fwd_complex_formation | PAS_chr4_0338_folding => ECOAH7p_no_2_fwd_complex | cytoplasm | - | - | -
ECOAH7p_no_2_rvs_complex_formation | PAS_chr4_0338_folding => ECOAH7p_no_2_rvs_complex | cytoplasm | - | - | -
ECOAH8p_no_2_fwd_complex_formation | PAS_chr4_0338_folding => ECOAH8p_no_2_fwd_complex | cytoplasm | - | - | -
ECOAH8p_no_2_rvs_complex_formation | PAS_chr4_0338_folding => ECOAH8p_no_2_rvs_complex | cytoplasm | - | - | -
EHGLAT_no_2_fwd_complex_formation | PAS_chr4_0974_folding => EHGLAT_no_2_fwd_complex | cytoplasm | - | - | -
ENO_no_1_fwd_complex_formation | PAS_chr3_0082_folding => ENO_no_1_fwd_complex | cytoplasm | - | - | -
ENO_no_1_rvs_complex_formation | PAS_chr3_0082_folding => ENO_no_1_rvs_complex | cytoplasm | - | - | -
ETHAK_no_1_fwd_complex_formation | PAS_chr1-4_0390_folding => ETHAK_no_1_fwd_complex | cytoplasm | - | - | -
FACOAL160_no_1_fwd_complex_formation | PAS_chr2-1_0785_folding => FACOAL160_no_1_fwd_complex | cytoplasm | - | - | -
FACOAL160_no_2_fwd_complex_formation | PAS_chr4_0352_folding => FACOAL160_no_2_fwd_complex | cytoplasm | - | - | -
FACOAL181_no_1_fwd_complex_formation | PAS_chr2-1_0785_folding => FACOAL181_no_1_fwd_complex | cytoplasm | - | - | -
FACOAL181_no_2_fwd_complex_formation | PAS_chr4_0352_folding => FACOAL181_no_2_fwd_complex | cytoplasm | - | - | -
FACOAL182_no_1_fwd_complex_formation | PAS_chr2-1_0785_folding => FACOAL182_no_1_fwd_complex | cytoplasm | - | - | -
FACOAL182_no_2_fwd_complex_formation | PAS_chr4_0352_folding => FACOAL182_no_2_fwd_complex | cytoplasm | - | - | -
FBP26_no_1_fwd_complex_formation | PAS_chr2-1_0110_folding => FBP26_no_1_fwd_complex | cytoplasm | - | - | -
FBP26_no_2_fwd_complex_formation | PAS_chr2-1_0870_folding => FBP26_no_2_fwd_complex | cytoplasm | - | - | -
FDH_no_1_fwd_complex_formation | PAS_chr3_0932_folding => FDH_no_1_fwd_complex | cytoplasm | - | - | -
FDH_no_2_fwd_complex_formation | PAS_chr4_0593_folding => FDH_no_2_fwd_complex | cytoplasm | - | - | -
FMNAT_no_1_fwd_complex_formation | PAS_chr1-3_0240_folding => FMNAT_no_1_fwd_complex | cytoplasm | - | - | -
FRTT_no_1_fwd_complex_formation | PAS_chr3_1007_folding => FRTT_no_1_fwd_complex | cytoplasm | - | - | -
FTHFCL_no_1_fwd_complex_formation | PAS_chr4_0247_folding => FTHFCL_no_1_fwd_complex | cytoplasm | - | - | -
G3PT_no_1_fwd_complex_formation | PAS_chr2-1_0016_folding => G3PT_no_1_fwd_complex | cytoplasm | - | - | -
G5SD_no_1_fwd_complex_formation | PAS_chr4_0665_folding => G5SD_no_1_fwd_complex | cytoplasm | - | - | -
G6PDH2_no_1_fwd_complex_formation | PAS_chr2-1_0308_folding => G6PDH2_no_1_fwd_complex | cytoplasm | - | - | -
GALU_no_1_fwd_complex_formation | PAS_chr1-3_0122_folding => GALU_no_1_fwd_complex | cytoplasm | - | - | -
GALU_no_1_rvs_complex_formation | PAS_chr1-3_0122_folding => GALU_no_1_rvs_complex | cytoplasm | - | - | -
GAPD_no_1_fwd_complex_formation | PAS_chr2-1_0437_folding => GAPD_no_1_fwd_complex | cytoplasm | - | - | -
GAPD_no_1_rvs_complex_formation | PAS_chr2-1_0437_folding => GAPD_no_1_rvs_complex | cytoplasm | - | - | -
GARFTi_no_1_fwd_complex_formation | PAS_chr2-1_0121_folding => GARFTi_no_1_fwd_complex | cytoplasm | - | - | -
GF6PTA_no_1_fwd_complex_formation | PAS_chr2-1_0626_folding => GF6PTA_no_1_fwd_complex | cytoplasm | - | - | -
GHMT2r_no_1_fwd_complex_formation | PAS_chr4_0415_folding => GHMT2r_no_1_fwd_complex | cytoplasm | - | - | -
GHMT2r_no_1_rvs_complex_formation | PAS_chr4_0415_folding => GHMT2r_no_1_rvs_complex | cytoplasm | - | - | -
GK1_no_1_fwd_complex_formation | PAS_chr2-2_0219_folding => GK1_no_1_fwd_complex | cytoplasm | - | - | -
GK1_no_1_rvs_complex_formation | PAS_chr2-2_0219_folding => GK1_no_1_rvs_complex | cytoplasm | - | - | -
GLCGSD_no_2_fwd_complex_formation | PAS_chr2-2_0437_folding => GLCGSD_no_2_fwd_complex | cytoplasm | - | - | -
GLCP_no_1_fwd_complex_formation | PAS_chr2-1_0173_folding => GLCP_no_1_fwd_complex | cytoplasm | - | - | -
GLCS2_no_1_fwd_complex_formation | PAS_chr4_0847_folding => GLCS2_no_1_fwd_complex | cytoplasm | - | - | -
GLCS2_no_2_fwd_complex_formation | PAS_chr3_0781_folding => GLCS2_no_2_fwd_complex | cytoplasm | - | - | -
GLNS_no_1_fwd_complex_formation | PAS_chr4_0785_folding => GLNS_no_1_fwd_complex | cytoplasm | - | - | -
GLNTRS_no_1_fwd_complex_formation | PAS_chr3_0285_folding => GLNTRS_no_1_fwd_complex | cytoplasm | - | - | -
GLPT_no_1_fwd_complex_formation | PAS_chr3_1025_folding => GLPT_no_1_fwd_complex | cytoplasm | - | - | -
GLU5K_no_1_fwd_complex_formation | PAS_chr3_0294_folding => GLU5K_no_1_fwd_complex | cytoplasm | - | - | -